Reactions with no subsystem in an organism or community that the file does not name (part 1 of 3)
Subsystem of Lactococcus_2 (cgj-tang/MAMBO_MCMC_run), a genome-scale metabolic model of an organism or community that the file does not name. It holds 341 reactions and 228 genes.

1. Lysophospholipase L2 (2-acylglycerophosphoglycerol, n-C18:1), EC 3.1.1.5
   H2O + 2-Acyl-sn-glycero-3-phosphoglycerol octadec-11-enoyl <-> H+ + Glycerophosphoglycerol + octadecenoate  (cytosol_0)
   Genes: kb|g.613.peg.792

2. Lysophospholipase L1 (2-acylglycerophosphoglycerol, n-C16:1) (periplasm), EC 3.1.1.5
   H2O + 1-Acyl-sn-glycero-3-phosphoglycerol hexadec-9-enoyl <-> H+ + Glycerophosphoglycerol + hexadecenoate  (cytosol_0)
   Genes: kb|g.613.peg.792

3. Lysophospholipase L1 (2-acylglycerophosphoglycerol, n-C18:1) (periplasm), EC 3.1.1.5
   H2O + 1-Acyl-sn-glycero-3-phosphoglycerol octadec-11-enoyl <-> H+ + Glycerophosphoglycerol + octadecenoate  (cytosol_0)
   Genes: kb|g.613.peg.792

4. Lysophospholipase L1 (2-acylglycerophosphoglycerol, n-C14:1) (periplasm), EC 3.1.1.5
   H2O + 1-Acyl-sn-glycero-3-phosphoglycerol tetradec-7-enoyl <-> H+ + Glycerophosphoglycerol + tetradecenoate  (cytosol_0)
   Genes: kb|g.613.peg.792

5. Glycerophosphodiester phosphodiesterase (Glycerophosphoglycerol), EC 3.1.4.46
   H2O + Glycerophosphoglycerol <-> Glycerol-3-phosphate + Glycerol  (cytosol_0)
   Genes: (kb|g.613.peg.1002) or (kb|g.613.peg.1645)

6. Lysophospholipase L1 (2-acylglycerophosphotidate, n-C16:1) (periplasm), EC 3.1.1.5
   H2O + 1-hexadec-9-enoyl-sn-glycerol 3-phosphate <-> H+ + Glycerol-3-phosphate + hexadecenoate  (cytosol_0)
   Genes: kb|g.613.peg.792

7. Lysophospholipase L2 (2-acylglycerophosphotidate, n-C18:1), EC 3.1.1.5
   H2O + 2-octadec-11-enoyl-sn-glycerol 3-phosphate <-> H+ + Glycerol-3-phosphate + octadecenoate  (cytosol_0)
   Genes: kb|g.613.peg.792

8. isoheptadecanoyl-CDPdiacylglycerol:sn-glycerol-3-phosphate 3-phosphatidyltransferase, EC 2.7.8.5
   Glycerol-3-phosphate + CDP-1,2-diisoheptadecanoylglycerol <-> CMP + Diisoheptadecanoylphosphatidylglycerophosphate  (cytosol_0)
   Genes: kb|g.613.peg.1057

9. isoheptadecanoyl-Phosphatidylglycerophosphate phosphohydrolase, EC 3.1.3.27
   H2O + Diisoheptadecanoylphosphatidylglycerophosphate -> Phosphate + H+ + Diisoheptadecanoylphosphatidylglycerol  (cytosol_0)
   Genes: unknown gene

10. isoheptadecanoyl-cardiolipin synthase
   2 Diisoheptadecanoylphosphatidylglycerol <-> Glycerol + Isoheptadecanoylcardiolipin (B. subtilis)  (cytosol_0)
   Genes: (kb|g.613.peg.573) or (kb|g.613.peg.376)

11. isopentadecanoyl-cardiolipin synthase
   2 Diisopentadecanoylphosphatidylglycerol <-> Glycerol + Isopentadecanoylcardiolipin (B. subtilis)  (cytosol_0)
   Genes: (kb|g.613.peg.573) or (kb|g.613.peg.376)

12. palmitoyl-cardiolipin synthase
   2 Phosphatidylglycerol dihexadecanoyl <-> Glycerol + Palmitoylcardiolipin (B. subtilis)  (cytosol_0)
   Genes: (kb|g.613.peg.573) or (kb|g.613.peg.376)

13. anteisoheptadecanoyl-cardiolipin synthase
   2 Dianteisoheptadecanoylphosphatidylglycerol <-> Glycerol + Anteisoheptadecanoylcardiolipin (B. subtilis)  (cytosol_0)
   Genes: (kb|g.613.peg.573) or (kb|g.613.peg.376)

14. anteisopentadecanoyl-cardiolipin synthase
   2 Dianteisopentadecanoylphosphatidylglycerol <-> Glycerol + Anteisopentadecanoylcardiolipin (B. subtilis)  (cytosol_0)
   Genes: (kb|g.613.peg.573) or (kb|g.613.peg.376)

15. myristoyl-cardiolipin synthase
   2 Phosphatidylglycerol ditetradecanoyl <-> Glycerol + Myristoylcardiolipin (B. subtilis)  (cytosol_0)
   Genes: (kb|g.613.peg.573) or (kb|g.613.peg.376)

16. isohexadecanoyl-cardiolipin synthase
   2 Diisohexadecanoylphosphatidylglycerol <-> Glycerol + Isohexadecanoylcardiolipin (B. subtilis)  (cytosol_0)
   Genes: (kb|g.613.peg.573) or (kb|g.613.peg.376)

17. isotetradecanoyl-cardiolipin synthase
   2 Diisotetradecanoylphosphatidylglycerol <-> Glycerol + Isotetradecanoylcardiolipin (B. subtilis)  (cytosol_0)
   Genes: (kb|g.613.peg.573) or (kb|g.613.peg.376)

18. stearoyl-cardiolipin synthase
   2 Phosphatidylglycerol dioctadecanoyl <-> Glycerol + Stearoylcardiolipin (B. subtilis)  (cytosol_0)
   Genes: (kb|g.613.peg.573) or (kb|g.613.peg.376)

19. GramPositiveBiomass auto biomass
   37.16 H2O + 41.2914 ATP + 0.00793966 NAD + 0.00793966 NADP + 0.00793966 CoA + 0.00793966 FAD + 0.00793966 Pyridoxal phosphate + 0.00793966 S-Adenosyl-L-methionine + 0.261005 L-Glutamate + 0.00793966 Heme + 0.00793966 Mn2+ + 0.409331 Glycine + 0.00793966 Zn2+ + 0.267561 L-Alanine + 0.0424026 GTP + 0.323695 L-Lysine + 0.148326 L-Aspartate + 0.00793966 GSH + 0.00793966 Sulfate + 0.193398 L-Arginine + 0.0261242 CTP + 0.261005 L-Glutamine + 0.216753 L-Serine + 0.00793966 TPP + 0.00793966 Cu2+ + 0.113498 L-Methionine + 0.0282247 UTP + 0.00793966 Ca2+ + 0.0544956 L-Tryptophan + 0.176189 L-Phenylalanine + 0.11104 L-Tyrosine + 0.056954 L-Cysteine + 0.00793966 Tetrahydrofolate + 0.00793966 Cl- + 0.34746 L-Leucine + 0.0173818 dATP + 0.00793966 Putrescine + 0.0819482 L-Histidine + 0.161028 L-Proline + 0.148326 L-Asparagine + 0.00793966 Co2+ + 0.307716 L-Valine + 0.186842 L-Threonine + 0.00793966 Calomide + 0.00793966 10-Formyltetrahydrofolate + 0.00793966 K+ + 0.00793966 Riboflavin + 0.00949564 dGTP + 0.00793966 Mg + 0.00793966 Spermidine + 0.270429 L-Isoleucine + 0.00793966 5-Methyltetrahydrofolate + 0.00949564 dCTP + 0.0173818 TTP + 0.00793966 Siroheme + 0.00180606 Bactoprenyl diphosphate + 0.00793966 Fe2+ + 0.00793966 fe3 + 0.00180606 tcam + 0.00793966 ACP + 0.00793966 2-Demethylmenaquinone 8 + 0.00793966 Menaquinone 8 + 0.00858713 phosphatidylethanolamine dioctadecanoyl + 0.00858713 Phosphatidylglycerol dioctadecanoyl + 0.00793966 Ubiquinone-8 + 0.00180606 Peptidoglycan polymer (n subunits) + 0.00180606 glycerol teichoic acid (n=45), linked, unsubstituted + 0.00180606 glycerol teichoic acid (n=45), linked, D-ala substituted + 0.00180606 glycerol teichoic acid (n=45), linked, glucose substituted + 0.00858713 Diisoheptadecanoylphosphatidylethanolamine + 0.00858713 Dianteisoheptadecanoylphosphatidylethanolamine + 0.00858713 Diisoheptadecanoylphosphatidylglycerol + 0.00858713 Dianteisoheptadecanoylphosphatidylglycerol + 0.00180606 Stearoyllipoteichoic acid (n=24), linked, unsubstituted + 0.00180606 Isoheptadecanoyllipoteichoic acid (n=24), linked, unsubstituted + 0.00180606 Anteisoheptadecanoyllipoteichoic acid (n=24), linked, unsubstituted + 0.00180606 Stearoyllipoteichoic acid (n=24), linked, glucose substituted + 0.00180606 Isoheptadecanoyllipoteichoic acid (n=24), linked, glucose substituted + 0.00180606 Anteisoheptadecanoyllipoteichoic acid (n=24), linked, glucose substituted + 0.00180606 Stearoyllipoteichoic acid (n=24), linked, N-acetyl-D-glucosamine + 0.00180606 Isoheptadecanoyllipoteichoic acid (n=24), linked, N-acetyl-D-glucosamine + 0.00180606 Anteisoheptadecanoyllipoteichoic acid (n=24), linked, N-acetyl-D-glucosamine + 0.00180606 Stearoyllipoteichoic acid (n=24), linked, D-alanine substituted + 0.00180606 Isoheptadecanoyllipoteichoic acid (n=24), linked, D-alanine substituted + 0.00180606 Anteisoheptadecanoyllipoteichoic acid (n=24), linked, D-alanine substituted + 0.00858713 Stearoylcardiolipin (B. subtilis) + 0.00858713 Isoheptadecanoylcardiolipin (B. subtilis) + 0.00858713 Anteisoheptadecanoylcardiolipin (B. subtilis) + Protein biosynthesis + DNA replication + RNA transcription -> 41.257 ADP + 41.2491 Phosphate + 0.184901 PPi + 41.257 H+ + 0.00793966 Dimethylbenzimidazole + 0.00793966 Cobinamide + Biomass + 0.00793966 apo-ACP + 0.00722423 Peptidoglycan polymer (n-1 subunits)  (cytosol_0)

20. Peptidoglycan subunit synthesis
   Undecaprenyl-diphospho-N-acetylmuramoyl--N-acetylglucosamine-L-ala-D-glu-meso-2-6-diaminopimeloyl-D-ala-D-ala + Peptidoglycan polymer (n-1 subunits) <-> Bactoprenyl diphosphate + Peptidoglycan polymer (n subunits)  (cytosol_0)
   Genes: (kb|g.613.peg.1718) or (kb|g.613.peg.1891) or (kb|g.613.peg.1365)

21. Teichoic acid (glucose substituted) export, EC 3.6.3.40
   Prenol-45n teichoic acid-glucose substituted + Peptidoglycan polymer (n-1 subunits) <-> Undecaprenylphosphate + glycerol teichoic acid (n=45), linked, glucose substituted  (cytosol_0)
   Genes: (kb|g.613.peg.2193) and (kb|g.613.peg.2111)

22. Teichoic acid (unsubstituted) export, EC 3.6.3.40
   Prenol-45n teichoic acid + Peptidoglycan polymer (n-1 subunits) <-> Undecaprenylphosphate + glycerol teichoic acid (n=45), linked, unsubstituted  (cytosol_0)
   Genes: (kb|g.613.peg.2193) and (kb|g.613.peg.2111)

23. Teichoic acid (D-alanine substituted) export, EC 3.6.3.40
   Prenol-45n teichoic acid-alanine substituted + Peptidoglycan polymer (n-1 subunits) <-> Undecaprenylphosphate + glycerol teichoic acid (n=45), linked, D-ala substituted  (cytosol_0)
   Genes: (kb|g.613.peg.2193) and (kb|g.613.peg.2111)

24. anteisoheptadecanoyl-glycerol-3-phosphate O-acyltransferase, EC 2.3.1.15
   Glycerol-3-phosphate + fa12coa -> CoA + 1-anteisoheptadecanoyl-sn-glycerol 3-phosphate  (cytosol_0)
   Genes: (kb|g.613.peg.81) and (kb|g.613.peg.2062)

25. anteisoheptadecanoyl-1-acylglycerol-3-phosphate O-acyltransferase, EC 2.3.1.51
   fa12coa + 1-anteisoheptadecanoyl-sn-glycerol 3-phosphate -> CoA + 1,2-dianteisoheptadecanoyl-sn-glycerol 3-phosphate  (cytosol_0)
   Genes: unknown gene

26. anteisoheptadecanoyl-phosphatidate cytidylyltransferase, EC 2.7.7.41
   CTP + 1,2-dianteisoheptadecanoyl-sn-glycerol 3-phosphate <-> PPi + CDP-1,2-dianteisoheptadecanoylglycerol  (cytosol_0)
   Genes: kb|g.613.peg.1853

27. anteisoheptadecanoyl-CDPdiacylglycerol:sn-glycerol-3-phosphate 3-phosphatidyltransferase, EC 2.7.8.5
   Glycerol-3-phosphate + CDP-1,2-dianteisoheptadecanoylglycerol <-> CMP + Dianteisoheptadecanoylphosphatidylglycerophosphate  (cytosol_0)
   Genes: kb|g.613.peg.1057

28. anteisoheptadecanoyl-Phosphatidylglycerophosphate phosphohydrolase, EC 3.1.3.27
   H2O + Dianteisoheptadecanoylphosphatidylglycerophosphate -> Phosphate + H+ + Dianteisoheptadecanoylphosphatidylglycerol  (cytosol_0)
   Genes: unknown gene

29. anteisoheptadecanoyl-CDPdiacylglycerol-serine O-phosphatidyltransferase, EC 2.7.8.8
   L-Serine + CDP-1,2-dianteisoheptadecanoylglycerol -> CMP + H+ + Dianteisoheptadecanoylphosphatidylserine  (cytosol_0)
   Genes: unknown gene

30. anteisoheptadecanoyl-phosphatidylserine decarboxylase, EC 4.1.1.65
   2 H+ + Dianteisoheptadecanoylphosphatidylserine -> CO2 + Dianteisoheptadecanoylphosphatidylethanolamine  (cytosol_0)
   Genes: unknown gene

31. anteisoheptadecanoyl-Diacylglycerol kinase, EC 2.7.1.107
   ATP + 1,2-Dianteisoheptadecanoyl-sn-glycerol <-> ADP + 1,2-dianteisoheptadecanoyl-sn-glycerol 3-phosphate  (cytosol_0)
   Genes: kb|g.613.peg.823

32. Lysophospholipase L2 (2-acylglycerophosphotidate, n-C18:0), EC 3.1.1.5
   H2O + 2-octadecanoyl-sn-glycerol 3-phosphate <-> H+ + Glycerol-3-phosphate + ocdca  (cytosol_0)
   Genes: kb|g.613.peg.792

33. myristoyl-glycerol-3-phosphate O-acyltransferase, EC 2.3.1.15
   Glycerol-3-phosphate + Myristoyl-CoA -> CoA + 1-tetradecanoyl-sn-glycerol 3-phosphate  (cytosol_0)
   Genes: (kb|g.613.peg.81) and (kb|g.613.peg.2062)

34. Lysophospholipase L1 (2-acylglycerophosphotidate, n-C14:0) (periplasm), EC 3.1.1.5
   H2O + 1-tetradecanoyl-sn-glycerol 3-phosphate <-> H+ + Glycerol-3-phosphate + Myristic acid  (cytosol_0)
   Genes: kb|g.613.peg.792

35. glycerol-3-phosphate acyltransferase (C16:0), EC 2.3.1.15
   Glycerol-3-phosphate + Palmitoyl-ACP -> ACP + 1-hexadecanoyl-sn-glycerol 3-phosphate  (cytosol_0)
   Genes: (kb|g.613.peg.81) and (kb|g.613.peg.2062)

36. glycerol-3-phosphate acyltransferase (C18:0), EC 2.3.1.15
   Glycerol-3-phosphate + Octadecanoyl-ACP <-> ACP + 1-octadecanoyl-sn-glycerol 3-phosphate  (cytosol_0)
   Genes: (kb|g.613.peg.81) and (kb|g.613.peg.2062)

37. 3-methylbutanoyl-CoA:[acyl-carrier-protein] transferase, EC 2.3.1.0
   Isovaleryl-CoA + ACP -> CoA + isovaleryl-ACP  (cytosol_0)
   Genes: unknown gene

38. 3-methylbutanoyl-ACP:malonyl-[acyl-carrier-protein] C-acyltransferase (decarboxylating), EC 2.3.1.0
   H+ + Malonyl-acyl-carrierprotein- + isovaleryl-ACP -> CO2 + ACP + 5-methyl-3-oxo-hexanoyl-ACP  (cytosol_0)
   Genes: (kb|g.613.peg.2090) and (kb|g.613.peg.2215)

39. C180SN
   8 H2O + 16 NADP + 7 CO2 + 7 ACP + Octadecanoyl-ACP -> 16 NADPH + 23 H+ + Acetoacetyl-ACP + 7 Malonyl-acyl-carrierprotein-  (cytosol_0)
   Genes: unknown gene

40. 3-Oxooctodecanoyl-ACP:malonyl-[acyl-carrier-protein] C-acyltransferase (decarboxylating), EC 2.3.1.0
   H+ + hexadecanoyl-acp + Malonyl-acyl-carrierprotein- -> CO2 + ACP + 3-Oxooctodecanoyl-ACP  (cytosol_0)
   Genes: (kb|g.613.peg.2090) and (kb|g.613.peg.2215)

41. 2-methylbutanoyl-CoA:[acyl-carrier-protein] transferase, EC 2.3.1.0
   2-Methylbutyryl-CoA + ACP -> CoA + 2-methylbutyryl-ACP  (cytosol_0)
   Genes: unknown gene

42. 4-methyl-3-oxo-hexanoyl-ACP:malonyl-[acyl-carrier-protein] C-acyltransferase (decarboxylating), EC 2.3.1.0
   H+ + Malonyl-acyl-carrierprotein- + 2-methylbutyryl-ACP -> CO2 + ACP + 4-methyl-3-oxo-hexanoyl-ACP  (cytosol_0)
   Genes: (kb|g.613.peg.2090) and (kb|g.613.peg.2215)

43. 4-methyl-3-oxo-hexanoyl-ACP:NADP+ oxidoreductase, EC 1.1.1.0
   NADPH + H+ + 4-methyl-3-oxo-hexanoyl-ACP <-> NADP + 4-methyl-3-hydroxy-hexanoyl-ACP  (cytosol_0)
   Genes: kb|g.613.peg.2237

44. 4-methyl-3-hydroxy-hexanoyl-ACP hydro-lyase, EC 4.2.1.0
   4-methyl-3-hydroxy-hexanoyl-ACP <-> H2O + 4-methyl-trans-hex-2-enoyl-ACP  (cytosol_0)
   Genes: (kb|g.613.peg.1788) or (kb|g.613.peg.2326)

45. 4-methyl-trans-hex-2-enoyl-ACP:NAD+ oxidoreductase (A-specific), EC 1.3.1.0
   NADH + H+ + 4-methyl-trans-hex-2-enoyl-ACP -> NAD + 4-methyl-hexanoyl-ACP  (cytosol_0)
   Genes: kb|g.613.peg.1207

46. 4-methyl-hexanoyl-ACP:malonyl-[acyl-carrier-protein] C-acyltransferase (decarboxylating), EC 2.3.1.0
   H+ + Malonyl-acyl-carrierprotein- + 4-methyl-hexanoyl-ACP -> CO2 + ACP + 6-methyl-3-oxo-octanoyl-ACP  (cytosol_0)
   Genes: (kb|g.613.peg.2090) and (kb|g.613.peg.2215)

47. 6-methyl-3-oxo-octanoyl-ACP:NADP+ oxidoreductase, EC 1.1.1.0
   NADPH + H+ + 6-methyl-3-oxo-octanoyl-ACP <-> NADP + 6-methyl-3-hydroxy-octanoyl-ACP  (cytosol_0)
   Genes: kb|g.613.peg.2237

48. 6-methyl-3-hydroxy-octanoyl-ACP hydro-lyase, EC 4.2.1.0
   6-methyl-3-hydroxy-octanoyl-ACP <-> H2O + 6-methyl-trans-oct-2-enoyl-ACP  (cytosol_0)
   Genes: (kb|g.613.peg.1788) or (kb|g.613.peg.2326)

49. 6-methyl-trans-oct-2-enoyl-ACP:NAD+ oxidoreductase (A-specific), EC 1.3.1.0
   NADH + H+ + 6-methyl-trans-oct-2-enoyl-ACP -> NAD + 6-methyl-octanoyl-ACP  (cytosol_0)
   Genes: kb|g.613.peg.1207

50. 6-methyl-octanoyl-ACP:malonyl-[acyl-carrier-protein] C-acyltransferase (decarboxylating), EC 2.3.1.0
   H+ + Malonyl-acyl-carrierprotein- + 6-methyl-octanoyl-ACP -> CO2 + ACP + 8-methyl-3-oxo-decanoyl-ACP  (cytosol_0)
   Genes: (kb|g.613.peg.2090) and (kb|g.613.peg.2215)

51. 8-methyl-3-oxo-decanoyl-ACP:NADP+ oxidoreductase, EC 1.1.1.0
   NADPH + H+ + 8-methyl-3-oxo-decanoyl-ACP <-> NADP + 8-methyl-3-hydroxy-decanoyl-ACP  (cytosol_0)
   Genes: kb|g.613.peg.2237

52. 8-methyl-3-hydroxy-decanoyl-ACP hydro-lyase, EC 4.2.1.0
   8-methyl-3-hydroxy-decanoyl-ACP <-> H2O + 8-methyl-trans-dec-2-enoyl-ACP  (cytosol_0)
   Genes: (kb|g.613.peg.1788) or (kb|g.613.peg.2326)

53. 8-methyl-trans-dec-2-enoyl-ACP:NAD+ oxidoreductase (A-specific), EC 1.3.1.0
   NADH + H+ + 8-methyl-trans-dec-2-enoyl-ACP -> NAD + 8-methyl-decanoyl-ACP  (cytosol_0)
   Genes: kb|g.613.peg.1207

54. 8-methyl-decanoyl-ACP:malonyl-[acyl-carrier-protein] C-acyltransferase (decarboxylating), EC 2.3.1.0
   H+ + Malonyl-acyl-carrierprotein- + 8-methyl-decanoyl-ACP -> CO2 + ACP + 10-methyl-3-oxo-dodecanoyl-ACP  (cytosol_0)
   Genes: (kb|g.613.peg.2090) and (kb|g.613.peg.2215)

55. 10-methyl-3-oxo-dodecanoyl-ACP:NADP+ oxidoreductase, EC 1.1.1.0
   NADPH + H+ + 10-methyl-3-oxo-dodecanoyl-ACP <-> NADP + 10-methyl-3-hydroxy-dodecanoyl-ACP  (cytosol_0)
   Genes: kb|g.613.peg.2237

56. 10-methyl-3-hydroxy-dodecanoyl-ACP hydro-lyase, EC 4.2.1.0
   10-methyl-3-hydroxy-dodecanoyl-ACP <-> H2O + 10-methyl-trans-dodec-2-enoyl-ACP  (cytosol_0)
   Genes: (kb|g.613.peg.1788) or (kb|g.613.peg.2326)

57. 10-methyl-trans-dodec-2-enoyl-ACP:NAD+ oxidoreductase (A-specific), EC 1.3.1.0
   NADH + H+ + 10-methyl-trans-dodec-2-enoyl-ACP -> NAD + 10-methyl-dodecanoyl-ACP  (cytosol_0)
   Genes: kb|g.613.peg.1207

58. 10-methyl-dodecanoyl-ACP:malonyl-[acyl-carrier-protein] C-acyltransferase (decarboxylating), EC 2.3.1.0
   H+ + Malonyl-acyl-carrierprotein- + 10-methyl-dodecanoyl-ACP -> CO2 + ACP + 12-methyl-3-oxo-tetra-decanoyl-ACP  (cytosol_0)
   Genes: (kb|g.613.peg.2090) and (kb|g.613.peg.2215)

59. 12-methyl-3-oxo-tetra-decanoyl-ACP:NADP+ oxidoreductase, EC 1.1.1.0
   NADPH + H+ + 12-methyl-3-oxo-tetra-decanoyl-ACP <-> NADP + 12-methyl-3-hydroxy-tetra-decanoyl-ACP  (cytosol_0)
   Genes: kb|g.613.peg.2237

60. 12-methyl-3-hydroxy-tetra-decanoyl-ACP hydro-lyase, EC 4.2.1.0
   12-methyl-3-hydroxy-tetra-decanoyl-ACP <-> H2O + 12-methyl-trans-tetra-dec-2-enoyl-ACP  (cytosol_0)
   Genes: (kb|g.613.peg.1788) or (kb|g.613.peg.2326)

61. 12-methyl-trans-tetra-dec-2-enoyl-ACP:NAD+ oxidoreductase (A-specific), EC 1.3.1.0
   NADH + H+ + 12-methyl-trans-tetra-dec-2-enoyl-ACP -> NAD + 12-methyl-tetra-decanoyl-ACP  (cytosol_0)
   Genes: kb|g.613.peg.1207

62. 12-methyl-tetra-decanoyl-ACP:malonyl-[acyl-carrier-protein] C-acyltransferase (decarboxylating), EC 2.3.1.0
   H+ + Malonyl-acyl-carrierprotein- + 12-methyl-tetra-decanoyl-ACP -> CO2 + ACP + 14-methyl-3-oxo-hexa-decanoyl-ACP  (cytosol_0)
   Genes: (kb|g.613.peg.2090) and (kb|g.613.peg.2215)

63. 14-methyl-3-oxo-hexa-decanoyl-ACP:NADP+ oxidoreductase, EC 1.1.1.0
   NADPH + H+ + 14-methyl-3-oxo-hexa-decanoyl-ACP <-> NADP + 14-methyl-3-hydroxy-hexa-decanoyl-ACP  (cytosol_0)
   Genes: kb|g.613.peg.2237

64. 14-methyl-3-hydroxy-hexa-decanoyl-ACP hydro-lyase, EC 4.2.1.0
   14-methyl-3-hydroxy-hexa-decanoyl-ACP <-> H2O + 14-methyl-trans-hexa-dec-2-enoyl-ACP  (cytosol_0)
   Genes: (kb|g.613.peg.1788) or (kb|g.613.peg.2326)

65. 14-methyl-trans-hexa-dec-2-enoyl-ACP:NAD+ oxidoreductase (A-specific), EC 1.3.1.0
   NADH + H+ + 14-methyl-trans-hexa-dec-2-enoyl-ACP -> NAD + 14-methyl-hexa-decanoyl-ACP  (cytosol_0)
   Genes: kb|g.613.peg.1207

66. 14-methyl-hexa-decanoyl-ACP:[acyl-carrier-protein] transferase, EC 2.3.1.0
   CoA + 14-methyl-hexa-decanoyl-ACP -> fa12coa + ACP  (cytosol_0)
   Genes: unknown gene

67. 3-Hydroxyoctodecanoyl-ACP:NADP+ oxidoreductase, EC 1.1.1.0
   NADPH + H+ + 3-Oxooctodecanoyl-ACP <-> NADP + 3-Hydroxyoctodecanoyl-ACP  (cytosol_0)
   Genes: kb|g.613.peg.2237

68. trans-Octodec-2-enoyl-ACP hydro-lyase, EC 4.2.1.0
   3-Hydroxyoctodecanoyl-ACP <-> H2O + trans-Octodec-2-enoyl-ACP  (cytosol_0)
   Genes: (kb|g.613.peg.1788) or (kb|g.613.peg.2326)

69. trans-Octodec-2-enoyl-ACP:NAD+ oxidoreductase (A-specific), EC 1.3.1.0
   NADH + H+ + trans-Octodec-2-enoyl-ACP -> NAD + Octodecanoyl-ACP  (cytosol_0)
   Genes: kb|g.613.peg.1207

70. 9-methyl-decanoyl-ACP:malonyl-[acyl-carrier-protein] C-acyltransferase (decarboxylating), EC 2.3.1.0
   H+ + Malonyl-acyl-carrierprotein- + 9-methyl-decanoyl-ACP -> CO2 + ACP + 11-methyl-3-oxo-dodecanoyl-ACP  (cytosol_0)
   Genes: (kb|g.613.peg.2090) and (kb|g.613.peg.2215)

71. 11-methyl-3-oxo-dodecanoyl-ACP:NADP+ oxidoreductase, EC 1.1.1.0
   NADPH + H+ + 11-methyl-3-oxo-dodecanoyl-ACP <-> NADP + 11-methyl-3-hydroxy-dodecanoyl-ACP  (cytosol_0)
   Genes: kb|g.613.peg.2237

72. 11-methyl-3-hydroxy-dodecanoyl-ACP hydro-lyase, EC 4.2.1.0
   11-methyl-3-hydroxy-dodecanoyl-ACP <-> H2O + 11-methyl-trans-dodec-2-enoyl-ACP  (cytosol_0)
   Genes: (kb|g.613.peg.1788) or (kb|g.613.peg.2326)

73. 11-methyl-trans-dodec-2-enoyl-ACP:NAD+ oxidoreductase (A-specific), EC 1.3.1.0
   NADH + H+ + 11-methyl-trans-dodec-2-enoyl-ACP -> NAD + 11-methyl-dodecanoyl-ACP  (cytosol_0)
   Genes: kb|g.613.peg.1207

74. 11-methyl-dodecanoyl-ACP:malonyl-[acyl-carrier-protein] C-acyltransferase (decarboxylating), EC 2.3.1.0
   H+ + Malonyl-acyl-carrierprotein- + 11-methyl-dodecanoyl-ACP -> CO2 + ACP + 13-methyl-3-oxo-tetra-decanoyl-ACP  (cytosol_0)
   Genes: (kb|g.613.peg.2090) and (kb|g.613.peg.2215)

75. 13-methyl-3-oxo-tetra-decanoyl-ACP:NADP+ oxidoreductase, EC 1.1.1.0
   NADPH + H+ + 13-methyl-3-oxo-tetra-decanoyl-ACP <-> NADP + 13-methyl-3-hydroxy-tetra-decanoyl-ACP  (cytosol_0)
   Genes: kb|g.613.peg.2237

76. 13-methyl-3-hydroxy-tetra-decanoyl-ACP hydro-lyase, EC 4.2.1.0
   13-methyl-3-hydroxy-tetra-decanoyl-ACP <-> H2O + 13-methyl-trans-tetra-dec-2-enoyl-ACP  (cytosol_0)
   Genes: (kb|g.613.peg.1788) or (kb|g.613.peg.2326)

77. 13-methyl-trans-tetra-dec-2-enoyl-ACP:NAD+ oxidoreductase (A-specific), EC 1.3.1.0
   NADH + H+ + 13-methyl-trans-tetra-dec-2-enoyl-ACP -> NAD + 13-methyl-tetra-decanoyl-ACP  (cytosol_0)
   Genes: kb|g.613.peg.1207

78. 13-methyl-tetra-decanoyl-ACP:malonyl-[acyl-carrier-protein] C-acyltransferase (decarboxylating), EC 2.3.1.0
   H+ + Malonyl-acyl-carrierprotein- + 13-methyl-tetra-decanoyl-ACP -> CO2 + ACP + 15-methyl-3-oxo-hexa-decanoyl-ACP  (cytosol_0)
   Genes: (kb|g.613.peg.2090) and (kb|g.613.peg.2215)

79. 15-methyl-3-oxo-hexa-decanoyl-ACP:NADP+ oxidoreductase, EC 1.1.1.0
   NADPH + H+ + 15-methyl-3-oxo-hexa-decanoyl-ACP <-> NADP + 15-methyl-3-hydroxy-hexa-decanoyl-ACP  (cytosol_0)
   Genes: kb|g.613.peg.2237

80. 15-methyl-3-hydroxy-hexa-decanoyl-ACP hydro-lyase, EC 4.2.1.0
   15-methyl-3-hydroxy-hexa-decanoyl-ACP <-> H2O + 15-methyl-trans-hexa-dec-2-enoyl-ACP  (cytosol_0)
   Genes: (kb|g.613.peg.1788) or (kb|g.613.peg.2326)

81. 15-methyl-trans-hexa-dec-2-enoyl-ACP:NAD+ oxidoreductase (A-specific), EC 1.3.1.0
   NADH + H+ + 15-methyl-trans-hexa-dec-2-enoyl-ACP -> NAD + 15-methyl-hexa-decanoyl-ACP  (cytosol_0)
   Genes: kb|g.613.peg.1207

82. 15-methyl-hexa-decanoyl-ACP:[acyl-carrier-protein] transferase, EC 2.3.1.0
   CoA + 15-methyl-hexa-decanoyl-ACP -> fa11coa + ACP  (cytosol_0)
   Genes: unknown gene

83. isoheptadecanoyl-glycerol-3-phosphate O-acyltransferase, EC 2.3.1.15
   Glycerol-3-phosphate + fa11coa -> CoA + 1-isoheptadecanoyl-sn-glycerol 3-phosphate  (cytosol_0)
   Genes: (kb|g.613.peg.81) and (kb|g.613.peg.2062)

84. isoheptadecanoyl-1-acylglycerol-3-phosphate O-acyltransferase, EC 2.3.1.51
   fa11coa + 1-isoheptadecanoyl-sn-glycerol 3-phosphate -> CoA + 1,2-diisoheptadecanoyl-sn-glycerol 3-phosphate  (cytosol_0)
   Genes: unknown gene

85. isoheptadecanoyl-Diacylglycerol kinase, EC 2.7.1.107
   ATP + 1,2-Diisoheptadecanoyl-sn-glycerol <-> ADP + 1,2-diisoheptadecanoyl-sn-glycerol 3-phosphate  (cytosol_0)
   Genes: kb|g.613.peg.823

86. isoheptadecanoyl-phosphatidate cytidylyltransferase, EC 2.7.7.41
   CTP + 1,2-diisoheptadecanoyl-sn-glycerol 3-phosphate <-> PPi + CDP-1,2-diisoheptadecanoylglycerol  (cytosol_0)
   Genes: kb|g.613.peg.1853

87. isoheptadecanoyl-CDPdiacylglycerol-serine O-phosphatidyltransferase, EC 2.7.8.8
   L-Serine + CDP-1,2-diisoheptadecanoylglycerol -> CMP + H+ + Diisoheptadecanoylphosphatidylserine  (cytosol_0)
   Genes: unknown gene

88. isoheptadecanoyl-phosphatidylserine decarboxylase, EC 4.1.1.65
   2 H+ + Diisoheptadecanoylphosphatidylserine -> CO2 + Diisoheptadecanoylphosphatidylethanolamine  (cytosol_0)
   Genes: unknown gene

89. 6-methyl-heptanoyl-ACP:malonyl-[acyl-carrier-protein] C-acyltransferase (decarboxylating), EC 2.3.1.0
   H+ + Malonyl-acyl-carrierprotein- + 6-methyl-heptanoyl-ACP -> CO2 + ACP + 8-methyl-3-oxo-nonanoyl-ACP  (cytosol_0)
   Genes: (kb|g.613.peg.2090) and (kb|g.613.peg.2215)

90. 8-methyl-3-oxo-nonanoyl-ACP:NADP+ oxidoreductase, EC 1.1.1.0
   NADPH + H+ + 8-methyl-3-oxo-nonanoyl-ACP <-> NADP + 8-methyl-3-hydroxy-nonanoyl-ACP  (cytosol_0)
   Genes: kb|g.613.peg.2237

91. 8-methyl-3-hydroxy-nonanoyl-ACP hydro-lyase, EC 4.2.1.0
   8-methyl-3-hydroxy-nonanoyl-ACP <-> H2O + 8-methyl-trans-non-2-enoyl-ACP  (cytosol_0)
   Genes: (kb|g.613.peg.1788) or (kb|g.613.peg.2326)

92. 8-methyl-trans-non-2-enoyl-ACP:NAD+ oxidoreductase (A-specific), EC 1.3.1.0
   NADH + H+ + 8-methyl-trans-non-2-enoyl-ACP -> NAD + 8-methyl-nonanoyl-ACP  (cytosol_0)
   Genes: kb|g.613.peg.1207

93. 8-methyl-nonanoyl-ACP:malonyl-[acyl-carrier-protein] C-acyltransferase (decarboxylating), EC 2.3.1.0
   H+ + Malonyl-acyl-carrierprotein- + 8-methyl-nonanoyl-ACP -> CO2 + ACP + 10-methyl-3-oxo-undecanoyl-ACP  (cytosol_0)
   Genes: (kb|g.613.peg.2090) and (kb|g.613.peg.2215)

94. 10-methyl-3-oxo-undecanoyl-ACP:NADP+ oxidoreductase, EC 1.1.1.0
   NADPH + H+ + 10-methyl-3-oxo-undecanoyl-ACP <-> NADP + 10-methyl-3-hydroxy-undecanoyl-ACP  (cytosol_0)
   Genes: kb|g.613.peg.2237

95. 10-methyl-3-hydroxy-undecanoyl-ACP hydro-lyase, EC 4.2.1.0
   10-methyl-3-hydroxy-undecanoyl-ACP <-> H2O + 10-methyl-trans-undec-2-enoyl-ACP  (cytosol_0)
   Genes: (kb|g.613.peg.1788) or (kb|g.613.peg.2326)

96. 10-methyl-trans-undec-2-enoyl-ACP:NAD+ oxidoreductase (A-specific), EC 1.3.1.0
   NADH + H+ + 10-methyl-trans-undec-2-enoyl-ACP -> NAD + 10-methyl-undecanoyl-ACP  (cytosol_0)
   Genes: kb|g.613.peg.1207

97. 10-methyl-undecanoyl-ACP:malonyl-[acyl-carrier-protein] C-acyltransferase (decarboxylating), EC 2.3.1.0
   H+ + Malonyl-acyl-carrierprotein- + 10-methyl-undecanoyl-ACP -> CO2 + ACP + 12-methyl-3-oxo-tridecanoyl-ACP  (cytosol_0)
   Genes: (kb|g.613.peg.2090) and (kb|g.613.peg.2215)

98. 12-methyl-3-oxo-tridecanoyl-ACP:NADP+ oxidoreductase, EC 1.1.1.0
   NADPH + H+ + 12-methyl-3-oxo-tridecanoyl-ACP <-> NADP + 12-methyl-3-hydroxy-tridecanoyl-ACP  (cytosol_0)
   Genes: kb|g.613.peg.2237

99. 12-methyl-3-hydroxy-tridecanoyl-ACP hydro-lyase, EC 4.2.1.0
   12-methyl-3-hydroxy-tridecanoyl-ACP <-> H2O + 12-methyl-trans-tridec-2-enoyl-ACP  (cytosol_0)
   Genes: (kb|g.613.peg.1788) or (kb|g.613.peg.2326)

100. 12-methyl-trans-tridec-2-enoyl-ACP:NAD+ oxidoreductase (A-specific), EC 1.3.1.0
   NADH + H+ + 12-methyl-trans-tridec-2-enoyl-ACP -> NAD + 12-methyl-tridecanoyl-ACP  (cytosol_0)
   Genes: kb|g.613.peg.1207

101. 12-methyl-tridecanoyl-ACP:malonyl-[acyl-carrier-protein] C-acyltransferase (decarboxylating), EC 2.3.1.0
   H+ + Malonyl-acyl-carrierprotein- + 12-methyl-tridecanoyl-ACP -> CO2 + ACP + 14-methyl-3-oxo-pentadecanoyl-ACP  (cytosol_0)
   Genes: (kb|g.613.peg.2090) and (kb|g.613.peg.2215)

102. 14-methyl-3-oxo-pentadecanoyl-ACP:NADP+ oxidoreductase, EC 1.1.1.0
   NADPH + H+ + 14-methyl-3-oxo-pentadecanoyl-ACP <-> NADP + 14-methyl-3-hydroxy-pentadecanoyl-ACP  (cytosol_0)
   Genes: kb|g.613.peg.2237

103. 14-methyl-3-hydroxy-pentadecanoyl-ACP hydro-lyase, EC 4.2.1.0
   14-methyl-3-hydroxy-pentadecanoyl-ACP <-> H2O + 14-methyl-trans-pentadec-2-enoyl-ACP  (cytosol_0)
   Genes: (kb|g.613.peg.1788) or (kb|g.613.peg.2326)

104. 14-methyl-trans-pentadec-2-enoyl-ACP:NAD+ oxidoreductase (A-specific), EC 1.3.1.0
   NADH + H+ + 14-methyl-trans-pentadec-2-enoyl-ACP -> NAD + 14-methyl-pentadecanoyl-ACP  (cytosol_0)
   Genes: kb|g.613.peg.1207

105. 7-methyl-octanoyl-ACP:malonyl-[acyl-carrier-protein] C-acyltransferase (decarboxylating), EC 2.3.1.0
   H+ + Malonyl-acyl-carrierprotein- + 7-methyl-octanoyl-ACP -> CO2 + ACP + 9-methyl-3-oxo-decanoyl-ACP  (cytosol_0)
   Genes: (kb|g.613.peg.2090) and (kb|g.613.peg.2215)

106. 9-methyl-3-oxo-decanoyl-ACP:NADP+ oxidoreductase, EC 1.1.1.0
   NADPH + H+ + 9-methyl-3-oxo-decanoyl-ACP <-> NADP + 9-methyl-3-hydroxy-decanoyl-ACP  (cytosol_0)
   Genes: kb|g.613.peg.2237